Organism: Homo sapiens
Category: Metabolic

Summary:
A triglyceride (TG, triacylglycerol, TAG, or triacylglyceride) is an ester derived from glycerol and three fatty acids. Triglycerides are the main constituents of body fat in humans and other animals, as well as vegetable fat. They are also present in the blood to enable the bidirectional transference of adipose fat and blood glucose from the liver, and are a major component of human skin oils. (Wikipedia) De novo biosynthesis of triglycerides is also known as the phosphatidic acid pathway, and it is mainly associated with the liver and adipose tissue. All membrane-localized enzymes are coloured dark green in the image. First, dihydroxyacetone phosphate (or glycerone phosphate) from glycolysis is used by the cytosolic enzyme glycerol-3-phosphate dehydrogenase [NAD(+)] to synthesize sn-glycerol 3-phosphate. Second, the mitochondrial outer membrane enzyme glycerol-3-phosphate acyltransferase esterifies an acyl-group to the sn-1 position of sn-glycerol 3-phosphate to form 1-acyl-sn-glycerol 3-phosphate (lysophosphatidic acid or LPA). The next three steps are localized to the endoplasmic reticulum membrane. The enzyme 1-acyl-sn-glycerol-3-phosphate acyltransferase converts LPA into phosphatidic acid (1,2-diacyl-sn-glycerol 3-phosphate) by esterifying an acyl-group to the sn-2 position of the glycerol backbone. Next, magnesium-dependent phosphatidate phosphatase catalyzes the conversion of phosphatidic acid into diacylglycerol. Last, the enzyme diacylglycerol O-acyltransferase synthesizes triacylglycerol from diacylglycerol and a fatty acyl-CoA.

Reactions:
1. NADH + Dihydroxyacetone phosphate + Hydrogen Ion => NAD + Glycerol 3-phosphate; enzyme: Glycerol-3-phosphate dehydrogenase [NAD(+)], cytoplasmic (GPD1)
2. Docosanoyl-CoA + Glycerol 3-phosphate => Coenzyme A + LPA(22:0/0:0); enzyme: Glycerol-3-phosphate acyltransferase 1, mitochondrial (GPAM)
3. Octanoyl-CoA + LPA(22:0/0:0) => Coenzyme A + PA(22:0/8:0); enzyme: 1-acyl-sn-glycerol-3-phosphate acyltransferase alpha (AGPAT1)
4. Water + PA(22:0/8:0) => DG(22:0/8:0/0:0) + Phosphate; enzyme: Phosphatidate phosphatase LPIN1 (LPIN1)
5. DG(22:0/8:0/0:0) + Isotetradecanoyl-CoA => Coenzyme A + TG(22:0/8:0/i-14:0); enzyme: Diacylglycerol O-acyltransferase 1 (DGAT1)

Linked pathways:
Glycolysis via Dihydroxyacetone phosphate

Proteins:
Glycerol-3-phosphate acyltransferase 1, mitochondrial (GPAM, Q9HCL2); Glycerol-3-phosphate dehydrogenase [NAD(+)], cytoplasmic (GPD1, P21695); 1-acyl-sn-glycerol-3-phosphate acyltransferase alpha (AGPAT1, Q99943); Diacylglycerol O-acyltransferase 1 (DGAT1, O75907); Phosphatidate phosphatase LPIN1 (LPIN1, Q14693)

Metabolites:
Coenzyme A; DG(22:0/8:0/0:0); Dihydroxyacetone phosphate; Docosanoyl-CoA; Glycerol 3-phosphate; Hydrogen Ion; Isotetradecanoyl-CoA; LPA(22:0/0:0); NAD; NADH; Octanoyl-CoA; PA(22:0/8:0); Phosphate; TG(22:0/8:0/i-14:0); Water

References:
PMID 18238778, PMID 21873652, PMID 16214399, PMID 8944226, PMID 24549054, PMID 7772607, PMID 14702039, PMID 17974005

Pathway: De Novo Triacylglycerol Biosynthesis TG(22:0/8:0/i-14:0) (SMP0036324, PW037226)